4 hydroxyphenylacetate catabolism in Bacillus massiliogorillae G2
Subsystem of EMBL GEMs Bacillus massiliogorillae G2, a genome-scale metabolic model of Bacillus massiliogorillae G2. It holds 8 reactions and 8 genes.
The model file names no subsystems; reactions are grouped by the subsystem or pathway that their identifiers have in BiGG, VMH, KEGG or MetaCyc, so a group may be only a fragment of its pathway.

1. 4 hydroxyphenylacetate 3 monooxygenase FADH2 (4HOXPACMOF), EC 1.14.14.9
   FADH2 + O2 + 4-Hydroxyphenylacetate -> FAD + H2O + 3-4-Dihydroxyphenylacetate  (cytosol)
   Genes: WP_042348429.1

2. 3 4 dihydroxyphenylacetate 2 3 dioxygenase (DHPDO), EC 1.13.11.15
   O2 + 3-4-Dihydroxyphenylacetate -> H+ + 2-Hydroxy-5-carboxymethylmuconate-Semialdehyde  (cytosol)

3. 4 carboxy 2 hydroxymuconate 6 semialdehyde dehydrogenase (CMCMSAD), EC 1.2.1.60
   H2O + NAD+ + 2-Hydroxy-5-carboxymethylmuconate-Semialdehyde -> 2 H+ + NADH + 5-Carboxymethyl-2-hydroxymuconate  (cytosol)
   Genes: WP_042349564.1

4. 5 carboxymethyl 2 hydroxymuconate delta isomerase (CMHMI), EC 5.3.3.10
   5-Carboxymethyl-2-hydroxymuconate -> 5-Carboxy-2-oxohept-3-enedioate  (cytosol)
   Genes: WP_042350521.1

5. 5 carboxy 2 oxohept 3 enedioate decarboxylation (OPTCCL)
   H+ + 5-Carboxy-2-oxohept-3-enedioate -> CO2 + 2-Hydroxyhepta-2-4-dienedioate  (cytosol)
   Genes: WP_042349554.1

6. 2hh24dd hydratase (2HH24DDH)
   H2O + 2-Hydroxyhepta-2-4-dienedioate -> 4-Hydroxy-2-ketopimelate  (cytosol)
   Genes: WP_042346504.1 or WP_042348424.1

7. 4h2kpi Lyase (4H2KPILY), EC 4.1.2.52
   4-Hydroxy-2-ketopimelate -> Pyruvate + Succinic semialdehyde  (cytosol)
   Genes: WP_042346503.1

8. 4 hydroxyphenylacetate 3 monooxygenase nadh (HPA3MO), EC 1.14.14.9
   H+ + NADH + O2 + 4-Hydroxyphenylacetate -> H2O + NAD+ + 3-4-Dihydroxyphenylacetate  (cytosol)
   Genes: WP_042348429.1 or WP_042349561.1 or (WP_042348429.1 and WP_042349561.1)

Genes: WP_042346504.1, WP_042348424.1, WP_042346503.1, WP_042348429.1, WP_042349564.1, WP_042350521.1, WP_042349561.1, WP_042349554.1